streptorubin B biosynthesis in an organism or community that the file does not name
Subsystem of GCF_000154205.1_ASM15420v1_genomic (zimmmermann-kogadeeva-group/GEMsembler), a genome-scale metabolic model of an organism or community that the file does not name. It holds 52 reactions and 6 genes.

1. Dodecanoyl-[acyl-carrier protein]:malonyl-CoA C-acyltransferase(decarboxylating, oxoacyl- and enoyl-reducing) (rxn05324_c0), EC 2.3.1.85, 2.3.1.86
   H+ + NADH + (2E)-Dodecenoyl-[acp] => NAD + Dodecanoyl-ACP  (cytosol)
   Genes: NZ_DS362248.1_316225_317424

2. dodecanoyl-[acyl-carrier-protein]:malonyl-[acyl-carrier-protein] C-acyltransferase (decarboxylating) (rxn05345_c0), EC 2.3.1.85, 2.3.1.86
   H+ + Dodecanoyl-ACP + Malonyl-acyl-carrierprotein- => CO2 + 3-oxotetradecanoyl-acp + ACP  (cytosol)
   Genes: NZ_DS362248.1_316225_317424 or NZ_DS362239.1_74925_76181 or NZ_DS362247.1_1990_2961 or NZ_DS362249.1_246201_245230

3. (3R)-3-Hydroxytetradecanoyl-[acyl-carrier-protein]:NADP+ oxidoreductase (rxn05342_c0), EC 2.3.1.85, 2.3.1.86
   NADP + HMA <=> H+ + NADPH + 3-oxotetradecanoyl-acp  (cytosol)
   Genes: NZ_DS362248.1_316225_317424 or NZ_DS362245.1_110771_110037

4. acetyl-CoA:[acyl-carrier-protein] S-acetyltransferase (rxn05349_c0), EC 2.3.1.85, 2.3.1.86
   Acetyl-CoA + ACP <=> CoA + Acetyl-ACP  (cytosol)
   Genes: NZ_DS362247.1_1990_2961 or NZ_DS362248.1_316225_317424 or NZ_DS362249.1_246201_245230

5. Acyl-[acyl-carrier-protein]:malonyl-[acyl-carrier-protein] C-acyltransferase (decarboxylating) (rxn05347_c0), EC 2.3.1.85, 2.3.1.86
   H+ + Malonyl-acyl-carrierprotein- + Acetyl-ACP => CO2 + Acetoacetyl-ACP + ACP  (cytosol)
   Genes: NZ_DS362248.1_316225_317424 or NZ_DS362239.1_74925_76181 or NZ_DS362247.1_1990_2961 or NZ_DS362249.1_246201_245230

6. (3R)-3-Hydroxybutanoyl-[acyl-carrier protein]:NADP+ oxidoreductase (rxn05339_c0), EC 2.3.1.85, 2.3.1.86
   NADP + (R)-3-Hydroxybutanoyl-[acyl-carrier protein] <=> H+ + NADPH + Acetoacetyl-ACP  (cytosol)
   Genes: NZ_DS362248.1_316225_317424 or NZ_DS362245.1_110771_110037

7. (3R)-3-Hydroxybutanoyl-[acyl-carrier-protein] hydro-lyase (rxn05329_c0), EC 4.2.1.59, 4.2.1.58, 4.2.1.60, 4.2.1.61
   (R)-3-Hydroxybutanoyl-[acyl-carrier protein] => H2O + But-2-enoyl-[acyl-carrier protein]  (cytosol)
   Genes: NZ_DS362220.1_84026_85408

8. Butyryl-[acyl-carrier protein]:malonyl-CoA C-acyltransferase(decarboxylating, oxoacyl- and enoyl-reducing) (rxn05322_c0), EC 2.3.1.85, 2.3.1.86
   H+ + NADH + But-2-enoyl-[acyl-carrier protein] => NAD + Butyryl-ACP  (cytosol)
   Genes: NZ_DS362248.1_316225_317424

9. butyryl-[acyl-carrier protein]:malonyl-[acyl-carrier-protein] C-acyltransferase (decarboxylating) (rxn05346_c0), EC 2.3.1.85, 2.3.1.86
   H+ + Butyryl-ACP + Malonyl-acyl-carrierprotein- => CO2 + 3-Oxohexanoyl-[acp] + ACP  (cytosol)
   Genes: NZ_DS362248.1_316225_317424 or NZ_DS362239.1_74925_76181 or NZ_DS362247.1_1990_2961 or NZ_DS362249.1_246201_245230

10. (3R)-3-Hydroxyhexanoyl-[acyl-carrier-protein]:NADP+ oxidoreductase (rxn05337_c0), EC 2.3.1.85, 2.3.1.86
   NADP + D-3-Hydroxyhexanoyl-[acp] <=> H+ + NADPH + 3-Oxohexanoyl-[acp]  (cytosol)
   Genes: NZ_DS362248.1_316225_317424 or NZ_DS362245.1_110771_110037

11. 3-hydroxyacyl-[acyl-carrier-protein] dehydratase (n-C4:0) (rxn07981_c0), EC 4.2.1.59, 4.2.1.58, 4.2.1.60, 4.2.1.61
   (R)-3-Hydroxyacyl-[acyl-carrier protein] <=> H2O + But-2-enoyl-[acyl-carrier protein]  (cytosol)
   Genes: NZ_DS362220.1_84026_85408

12. (3R)-3-Hydroxybutanoyl-[acyl-carrier-protein] hydro-lyase (rxn05330_c0), EC 4.2.1.59, 4.2.1.58, 4.2.1.60, 4.2.1.61
   D-3-Hydroxyhexanoyl-[acp] <=> H2O + (2E)-Hexenoyl-[acp]  (cytosol)
   Genes: NZ_DS362248.1_316225_317424 or NZ_DS362220.1_84026_85408

13. Hexanoyl-[acyl-carrier protein]:malonyl-CoA C-acyltransferase(decarboxylating, oxoacyl- and enoyl-reducing) (rxn05326_c0), EC 2.3.1.85, 2.3.1.86
   H+ + NADH + (2E)-Hexenoyl-[acp] => NAD + Hexanoyl-ACP  (cytosol)
   Genes: NZ_DS362248.1_316225_317424

14. hexanoyl-[acyl-carrier protein]:malonyl-[acyl-carrier-protein] C-acyltransferase (decarboxylating) (rxn05350_c0), EC 2.3.1.85, 2.3.1.86
   H+ + Hexanoyl-ACP + Malonyl-acyl-carrierprotein- => CO2 + 3-oxooctanoyl-acp + ACP  (cytosol)
   Genes: NZ_DS362248.1_316225_317424 or NZ_DS362239.1_74925_76181 or NZ_DS362247.1_1990_2961 or NZ_DS362249.1_246201_245230

15. (3R)-3-Hydroxyoctanoyl-[acyl-carrier-protein]:NADP+ oxidoreductase (rxn05341_c0), EC 2.3.1.85, 2.3.1.86
   NADP + (R)-3-Hydroxyoctanoyl-[acyl-carrier protein] <=> H+ + NADPH + 3-oxooctanoyl-acp  (cytosol)
   Genes: NZ_DS362248.1_316225_317424 or NZ_DS362245.1_110771_110037

16. (3R)-3-Hydroxypalmitoyl-[acyl-carrier-protein] hydro-lyase (rxn05332_c0), EC 4.2.1.59, 4.2.1.58, 4.2.1.60, 4.2.1.61
   R-3-hydroxypalmitoyl-acyl-carrierprotein- <=> H2O + (2E)-Hexadecenoyl-[acp]  (cytosol)
   Genes: NZ_DS362248.1_316225_317424 or NZ_DS362220.1_84026_85408

17. Hexadecanoyl-[acyl-carrier protein]:malonyl-CoA C-acyltransferase(decarboxylating, oxoacyl- and enoyl-reducing) (rxn05328_c0), EC 2.3.1.85, 2.3.1.86
   H+ + NADH + (2E)-Hexadecenoyl-[acp] => NAD + hexadecanoyl-acp  (cytosol)
   Genes: NZ_DS362248.1_316225_317424

18. (3R)-3-Hydroxybutanoyl-[acyl-carrier-protein] hydro-lyase (rxn05334_c0), EC 4.2.1.59, 4.2.1.58, 4.2.1.60, 4.2.1.61
   (R)-3-Hydroxyoctanoyl-[acyl-carrier protein] => H2O + (2E)-Octenoyl-[acp]  (cytosol)
   Genes: NZ_DS362248.1_316225_317424 or NZ_DS362220.1_84026_85408

19. Octanoyl-[acyl-carrier protein]:malonyl-CoA C-acyltransferase(decarboxylating, oxoacyl- and enoyl-reducing) (rxn05325_c0), EC 2.3.1.85, 2.3.1.86
   H+ + NADH + (2E)-Octenoyl-[acp] => NAD + Octanoyl-ACP  (cytosol)
   Genes: NZ_DS362248.1_316225_317424

20. Octanoyl-[acyl-carrier protein]:malonyl-[acyl-carrier-protein] C-acyltransferase (decarboxylating) (rxn05343_c0), EC 2.3.1.85, 2.3.1.86
   H+ + Octanoyl-ACP + Malonyl-acyl-carrierprotein- => CO2 + 3-oxodecanoyl-acp + ACP  (cytosol)
   Genes: NZ_DS362248.1_316225_317424 or NZ_DS362239.1_74925_76181 or NZ_DS362247.1_1990_2961 or NZ_DS362249.1_246201_245230

21. (3R)-3-Hydroxydecanoyl-[acyl-carrier-protein]:NADP+ oxidoreductase (rxn05338_c0), EC 2.3.1.85, 2.3.1.86
   H+ + NADPH + 3-oxodecanoyl-acp => NADP + (R)-3-Hydroxydecanoyl-[acyl-carrier protein]  (cytosol)
   Genes: NZ_DS362248.1_316225_317424 or NZ_DS362245.1_110771_110037

22. (3R)-3-Hydroxybutanoyl-[acyl-carrier-protein] hydro-lyase (rxn05333_c0), EC 4.2.1.59, 4.2.1.58, 4.2.1.60, 4.2.1.61
   (R)-3-Hydroxydecanoyl-[acyl-carrier protein] <=> H2O + (2E)-Decenoyl-[acp]  (cytosol)
   Genes: NZ_DS362248.1_316225_317424 or NZ_DS362220.1_84026_85408

23. Decanoyl-[acyl-carrier protein]:malonyl-CoA C-acyltransferase(decarboxylating, oxoacyl- and enoyl-reducing) (rxn05327_c0), EC 2.3.1.85, 2.3.1.86
   H+ + NADH + (2E)-Decenoyl-[acp] => NAD + Decanoyl-ACP  (cytosol)
   Genes: NZ_DS362248.1_316225_317424

24. Decanoyl-[acyl-carrier protein]:malonyl-[acyl-carrier-protein] C-acyltransferase (decarboxylating) (rxn05348_c0), EC 2.3.1.85, 2.3.1.86
   H+ + Decanoyl-ACP + Malonyl-acyl-carrierprotein- => CO2 + 3-oxododecanoyl-acp + ACP  (cytosol)
   Genes: NZ_DS362248.1_316225_317424 or NZ_DS362239.1_74925_76181 or NZ_DS362247.1_1990_2961 or NZ_DS362249.1_246201_245230

25. (3R)-3-Hydroxydodecanoyl-[acyl-carrier-protein]:NADP+ oxidoreductase (rxn05340_c0), EC 2.3.1.85, 2.3.1.86
   NADP + D-3-Hydroxydodecanoyl-[acp] <=> H+ + NADPH + 3-oxododecanoyl-acp  (cytosol)
   Genes: NZ_DS362248.1_316225_317424 or NZ_DS362245.1_110771_110037

26. (3R)-3-Hydroxypalmitoyl-[acyl-carrier-protein] hydro-lyase (rxn05335_c0), EC 4.2.1.59, 4.2.1.58, 4.2.1.60, 4.2.1.61
   HMA <=> H2O + (2E)-Tetradecenoyl-[acp]  (cytosol)
   Genes: NZ_DS362248.1_316225_317424 or NZ_DS362220.1_84026_85408

27. Tetradecanoyl-[acyl-carrier protein]:malonyl-CoA C-acyltransferase(decarboxylating, oxoacyl- and enoyl-reducing) (rxn05323_c0), EC 2.3.1.85, 2.3.1.86
   H+ + NADH + (2E)-Tetradecenoyl-[acp] => NAD + Myristoyl-ACP  (cytosol)
   Genes: NZ_DS362248.1_316225_317424

28. Tetradecanoyl-[acyl-carrier protein]:malonyl-[acyl-carrier-protein] C-acyltransferase (decarboxylating) (rxn05344_c0), EC 2.3.1.85, 2.3.1.86
   H+ + Myristoyl-ACP + Malonyl-acyl-carrierprotein- => CO2 + 3-oxohexadecanoyl-acp + ACP  (cytosol)
   Genes: NZ_DS362248.1_316225_317424 or NZ_DS362239.1_74925_76181 or NZ_DS362247.1_1990_2961 or NZ_DS362249.1_246201_245230

29. (3R)-3-Hydroxypalmitoyl-[acyl-carrier-protein]:NADP+ oxidoreductase (rxn05336_c0), EC 2.3.1.85, 2.3.1.86
   NADP + R-3-hydroxypalmitoyl-acyl-carrierprotein- <=> H+ + NADPH + 3-oxohexadecanoyl-acp  (cytosol)
   Genes: NZ_DS362248.1_316225_317424 or NZ_DS362245.1_110771_110037

30. (3R)-3-Hydroxypalmitoyl-[acyl-carrier protein] hydro-lyase (rxn06698_c0), EC 4.2.1.59, 4.2.1.58, 4.2.1.60, 4.2.1.61
   R-3-hydroxypalmitoyl-acyl-carrierprotein- <=> H2O + 2-Hexadecenoyl-[acyl-carrier protein]  (cytosol)
   Genes: NZ_DS362220.1_84026_85408

31. 3-oxoacyl-[acyl-carrier-protein] synthase (n-C12:1) (rxn07997_c0), EC 2.3.1.179, 2.3.1.41
   H+ + Malonyl-acyl-carrierprotein- + cis-dec-3-enoyl-[acyl-carrier protein] => CO2 + ACP + 3-oxo-cis-dodec-5-enoyl-[acyl-carrier protein]  (cytosol)
   Genes: NZ_DS362239.1_74925_76181

32. 3-oxoacyl-[acyl-carrier-protein] reductase (n-C12:1) (rxn07987_c0), EC 1.1.1.100
   H+ + NADPH + 3-oxo-cis-dodec-5-enoyl-[acyl-carrier protein] <=> NADP + (R)-3-hydroxy-cis-dodec-5-enoyl-[acyl-carrier protein]  (cytosol)
   Genes: NZ_DS362245.1_110771_110037

33. 3-hydroxyacyl-[acyl-carrier-protein] dehydratase (n-C12:1) (rxn07976_c0), EC 4.2.1.59, 4.2.1.58, 4.2.1.60, 4.2.1.61
   (R)-3-hydroxy-cis-dodec-5-enoyl-[acyl-carrier protein] => H2O + trans-3-cis-5-dodecenoyl-[acyl-carrier protein]  (cytosol)
   Genes: NZ_DS362220.1_84026_85408

34. 3-oxoacyl-[acyl-carrier-protein] synthase (n-C14:1) (rxn07998_c0), EC 2.3.1.179, 2.3.1.41
   H+ + Malonyl-acyl-carrierprotein- + cis-dodec-5-enoyl-[acyl-carrier protein] => CO2 + ACP + 3-oxo-cis-myristol-7-eoyl-[acyl-carrier protein]  (cytosol)
   Genes: NZ_DS362239.1_74925_76181

35. 3-oxoacyl-[acyl-carrier-protein] reductase (n-C14:1) (rxn07989_c0), EC 1.1.1.100
   H+ + NADPH + 3-oxo-cis-myristol-7-eoyl-[acyl-carrier protein] <=> NADP + (R)-3-hydroxy-cis-myristol-7-eoyl-[acyl-carrier protein]  (cytosol)
   Genes: NZ_DS362245.1_110771_110037

36. 3-hydroxyacyl-[acyl-carrier-protein] dehydratase (n-C14:1) (rxn07977_c0), EC 4.2.1.59, 4.2.1.58, 4.2.1.60, 4.2.1.61
   (R)-3-hydroxy-cis-myristol-7-eoyl-[acyl-carrier protein] => H2O + trans-3-cis-7-myristoleoyl-[acyl-carrier protein]  (cytosol)
   Genes: NZ_DS362220.1_84026_85408

37. 3-oxoacyl-[acyl-carrier-protein] synthase (n-C16:1) (rxn08000_c0), EC 2.3.1.179, 2.3.1.41
   H+ + Malonyl-acyl-carrierprotein- + Tetradecenoyl-ACP => CO2 + ACP + 3-oxo-cis-palm-9-eoyl-[acyl-carrier protein]  (cytosol)
   Genes: NZ_DS362239.1_74925_76181

38. 3-oxoacyl-[acyl-carrier-protein] reductase (n-C16:1) (rxn07991_c0), EC 1.1.1.100
   H+ + NADPH + 3-oxo-cis-palm-9-eoyl-[acyl-carrier protein] <=> NADP + (R)-3-hydroxy-cis-palm-9-eoyl-[acyl-carrier protein]  (cytosol)
   Genes: NZ_DS362245.1_110771_110037

39. 3-hydroxyacyl-[acyl-carrier-protein] dehydratase (n-C16:1) (rxn07978_c0), EC 4.2.1.59, 4.2.1.58, 4.2.1.60, 4.2.1.61
   (R)-3-hydroxy-cis-palm-9-eoyl-[acyl-carrier protein] => H2O + trans-3-cis-9-palmitoleoyl-[acyl-carrier protein]  (cytosol)
   Genes: NZ_DS362220.1_84026_85408

40. 3-oxoacyl-[acyl-carrier-protein] synthase (n-C18:0) (rxn08001_c0), EC 2.3.1.179, 2.3.1.41
   H+ + Malonyl-acyl-carrierprotein- + Palmitoyl-ACP => CO2 + ACP + 3-Oxooctadecanoyl-[acyl-carrier protein]  (cytosol)
   Genes: NZ_DS362239.1_74925_76181

41. 3-oxoacyl-[acyl-carrier-protein] reductase (n-C18:0) (rxn07992_c0), EC 1.1.1.100
   H+ + NADPH + 3-Oxooctadecanoyl-[acyl-carrier protein] <=> NADP + R-3-Hydroxyoctadecanoyl-acyl-carrierprotein-  (cytosol)
   Genes: NZ_DS362245.1_110771_110037

42. 3-hydroxyacyl-[acyl-carrier-protein] dehydratase (n-C18:0) (rxn07979_c0), EC 4.2.1.59, 4.2.1.58, 4.2.1.60, 4.2.1.61
   R-3-Hydroxyoctadecanoyl-acyl-carrierprotein- => H2O + trans-octadec-2-enoyl-[acyl-carrier protein]  (cytosol)
   Genes: NZ_DS362220.1_84026_85408

43. 3-oxoacyl-[acyl-carrier-protein] synthase (n-C18:1) (rxn08002_c0), EC 2.3.1.179, 2.3.1.41
   H+ + Malonyl-acyl-carrierprotein- + Hexadecenoyl-ACP => CO2 + ACP + 3-oxo-cis-vacc-11-enoyl-[acyl-carrier protein]  (cytosol)
   Genes: NZ_DS362239.1_74925_76181

44. 3-oxoacyl-[acyl-carrier-protein] reductase (n-C18:1) (rxn07993_c0), EC 1.1.1.100
   H+ + NADPH + 3-oxo-cis-vacc-11-enoyl-[acyl-carrier protein] <=> NADP + (R)-3-hydroxy-cis-vacc-11-enoyl-[acyl-carrier protein]  (cytosol)
   Genes: NZ_DS362245.1_110771_110037

45. 3-hydroxyacyl-[acyl-carrier-protein] dehydratase (n-C18:1) (rxn07980_c0), EC 4.2.1.59, 4.2.1.58, 4.2.1.60, 4.2.1.61
   (R)-3-hydroxy-cis-vacc-11-enoyl-[acyl-carrier protein] => H2O + trans-3-cis-11-vacceoyl-[acyl-carrier protein]  (cytosol)
   Genes: NZ_DS362220.1_84026_85408

46. FabH (rxn08766_c0), EC 2.3.1.180
   H+ + Acetyl-CoA + Malonyl-acyl-carrierprotein- => CO2 + CoA + Acetoacetyl-ACP  (cytosol)
   Genes: NZ_DS362247.1_1990_2961 or NZ_DS362249.1_246201_245230

47. b-ketoacyl synthetase (Iso-C14:0) (rxn13667_c0), EC 2.3.1.179, 2.3.1.41
   12 H+ + 8 NADPH + 4 Malonyl-acyl-carrierprotein- + Iso-C6:0 ACP => 4 CO2 + 4 H2O + 8 NADP + 4 ACP + Iso-C14:0 ACP  (cytosol)
   Genes: NZ_DS362239.1_74925_76181

48. b-ketoacyl synthetase (Iso-C15:0) (rxn13668_c0), EC 2.3.1.179, 2.3.1.41
   12 H+ + 8 NADPH + 4 Malonyl-acyl-carrierprotein- + Iso-C7:0 ACP => 4 CO2 + 4 H2O + 8 NADP + 4 ACP + iso-C15:0 ACP  (cytosol)
   Genes: NZ_DS362239.1_74925_76181

49. b-ketoacyl synthetase (C15:0) (rxn13669_c0), EC 2.3.1.179, 2.3.1.41
   15 H+ + 10 NADPH + 5 Malonyl-acyl-carrierprotein- + Fatty Acid (n-C5:0 ACP) => 5 CO2 + 5 H2O + 10 NADP + 5 ACP + pentadecanoyl-ACP (n-C15:0ACP)  (cytosol)
   Genes: NZ_DS362239.1_74925_76181

50. b-ketoacyl synthetase (Iso-C16:0) (rxn13671_c0), EC 2.3.1.179, 2.3.1.41
   15 H+ + 10 NADPH + 5 Malonyl-acyl-carrierprotein- + Iso-C6:0 ACP => 5 CO2 + 5 H2O + 10 NADP + 5 ACP + Iso-C16:0 ACP  (cytosol)
   Genes: NZ_DS362239.1_74925_76181

51. b-ketoacyl synthetase (C17:0) (rxn13673_c0), EC 2.3.1.179, 2.3.1.41
   18 H+ + 12 NADPH + 6 Malonyl-acyl-carrierprotein- + Fatty Acid (n-C5:0 ACP) => 6 CO2 + 6 H2O + 12 NADP + 6 ACP + heptadecanoyl-ACP (n-C17:0ACP)  (cytosol)
   Genes: NZ_DS362239.1_74925_76181

52. MALONYL-ACPDECARBOX-RXN (rxn27984_c0), EC 2.3.1.179, 2.3.1.41
   H+ + Malonyl-acyl-carrierprotein- => CO2 + Acetyl-ACP  (cytosol)
   Genes: NZ_DS362239.1_74925_76181

Genes: NZ_DS362248.1_316225_317424, NZ_DS362220.1_84026_85408, NZ_DS362245.1_110771_110037, NZ_DS362239.1_74925_76181, NZ_DS362247.1_1990_2961, NZ_DS362249.1_246201_245230